One subsystem of filtered-Reactions.tbl (DriesClose/Validation-PaRMMoSaHN), a genome-scale metabolic model of an organism or community that the file does not name: 24 reactions and 2 genes.

- CoA + 3-Oxoadipyl-CoA -> Acetyl-CoA + Succinyl-CoA in the cytosol. Succinyl-CoA:acetyl-CoA C-acyltransferase (EC 2.3.1.9, 2.3.1.16), encoded by OCPOBL_18985.
- Acetyl-CoA + Propionyl-CoA <-> CoA + 2-Methylacetoacetyl-CoA in the cytosol. acetyl-CoA:propanoyl-CoA 2-C-acetyltransferase (EC 2.3.1.9, 2.3.1.16), encoded by OCPOBL_18985.
- Acetyl-CoA + Butyryl-CoA <-> CoA + 3-Oxohexanoyl-CoA in the cytosol. butanoyl-CoA:acetyl-CoA C-butanoyltransferase (EC 2.3.1.9, 2.3.1.16), encoded by OCPOBL_18985.
- Acetyl-CoA + Octanoyl-CoA <-> CoA + 3-Oxodecanoyl-CoA in the cytosol. Octanoyl-CoA:acetyl-CoA C-acyltransferase (EC 2.3.1.9, 2.3.1.16), encoded by OCPOBL_18985.
- Acetyl-CoA + Myristoyl-CoA <-> CoA + 3-Oxopalmitoyl-CoA in the cytosol. myristoyl-CoA:acetylCoA C-myristoyltransferase (EC 2.3.1.9, 2.3.1.16), encoded by OCPOBL_18985.
- Acetyl-CoA + Decanoyl-CoA <-> CoA + 3-Oxododecanoyl-CoA in the cytosol. Decanoyl-CoA:acetyl-CoA C-acyltransferase (EC 2.3.1.9, 2.3.1.16), encoded by OCPOBL_18985.
- Acetyl-CoA + Hexanoyl-CoA <-> CoA + 3-Oxooctanoyl-CoA in the cytosol. Hexanoyl-CoA:acetyl-CoA C-acyltransferase (EC 2.3.1.9, 2.3.1.16), encoded by OCPOBL_18985.
- CoA + Benzoyl acetyl-CoA <-> H+ + Acetyl-CoA + Benzoyl-CoA in the cytosol. rxn03796 (EC 2.3.1.9, 2.3.1.16), encoded by OCPOBL_18985.
- Acetyl-CoA + Acyl-CoA <-> CoA + 3-Oxoacyl-CoA in the cytosol. Acyl-CoA:acetyl-CoA C-acyltransferase (EC 2.3.1.9, 2.3.1.16), encoded by OCPOBL_18985.
- Acetyl-CoA + Lauroyl-CoA <-> CoA + 3-Oxotetradecanoyl-CoA in the cytosol. Lauroyl-CoA:acetyl-CoA C-acyltransferase (EC 2.3.1.9, 2.3.1.16), encoded by OCPOBL_18985.
- Acetyl-CoA + OPC6-CoA <-> CoA + 3-Oxo-OPC8-CoA in the cytosol. rxn07681 (EC 2.3.1.9, 2.3.1.16), encoded by OCPOBL_18985.
- Acetyl-CoA + OPC4-CoA <-> CoA + 3-Oxo-OPC6-CoA in the cytosol. rxn07685 (EC 2.3.1.9, 2.3.1.16), encoded by OCPOBL_18985.
- Acetyl-CoA + (+)-7-Isojasmonic acid CoA <-> CoA + 3-Oxo-OPC4-CoA in the cytosol. rxn07689 (EC 2.3.1.9, 2.3.1.16), encoded by OCPOBL_18985.
- Acetyl-CoA + (4Z,7Z,10Z,13Z,16Z,19Z)-Docosahexaenoyl-CoA <-> CoA + (6Z,9Z,12Z,15Z,18Z,21Z)-3-Oxotetracosahexa-6,9,12,15,18,21-enoyl-CoA in the cytosol. rxn07727 (EC 2.3.1.9, 2.3.1.16), encoded by OCPOBL_18985.
- Acetyl-CoA + (4Z,7Z,10Z,13Z,16Z)-Docosapentaenoyl-CoA <-> CoA + (6Z,9Z,12Z,15Z,18Z)-3-Oxotetracosapenta-6,9,12,15,18-enoyl-CoA in the cytosol. rxn07743 (EC 2.3.1.9, 2.3.1.16), encoded by OCPOBL_18985.
- CoA + 7-Methyl-3-oxo-6-octenoyl-CoA <-> Acetyl-CoA + 5-Methylhex-4-enoyl-CoA in the cytosol. 7-methyl-3-oxo-6-octenoyl-CoA:acetyl-CoA C-acyltransferase (EC 2.3.1.9, 2.3.1.16), encoded by OCPOBL_18985.
- CoA + 5-Methyl-3-oxo-4-hexenoyl-CoA <-> H+ + Acetyl-CoA + Dimethylacryloyl-CoA in the cytosol. 3-methylcrotonyl-CoA:acetyl-CoA C-acyltransferase (EC 2.3.1.9, 2.3.1.16), encoded by OCPOBL_18985.
- CoA + 3alpha,7alpha-Dihydroxy-5beta-24-oxocholestanoyl-CoA -> Propionyl-CoA + Chenodeoxyglycocholoyl-CoA in the cytosol. acetyl-CoA C-acyltransferase, putative / 3-ketoacyl-CoA thiolase, putative (EC 2.3.1.9, 2.3.1.16), encoded by OCPOBL_18985.
- CoA + 3-Oxostearoyl-CoA -> H+ + Acetyl-CoA + Palmitoyl-CoA in the cytosol. 3-ketoacyl-CoA thiolase (EC 2.3.1.9, 2.3.1.16), encoded by OCPOBL_18985.
- O2 + Palmitoyl-CoA -> H2O2 + (2E)-Hexadecenoyl-CoA in the cytosol. acyl-CoA oxidase (hexadecanoyl-CoA), peroxisomal (EC 1.3.3.6), encoded by OCPOBL_03355.
- H+ + O2 + strcoa -> H2O2 + (2E)-Octadecenoyl-CoA in the cytosol. acyl-CoA oxidase (octadecanoyl-CoA), peroxisomal (EC 1.3.3.6), encoded by OCPOBL_03355.
- O2 + Myristoyl-CoA -> H2O2 + (2E)-Tetradecenoyl-CoA in the cytosol. acyl-CoA oxidase (EC 1.3.3.6), encoded by OCPOBL_03355.
- O2 + Lauroyl-CoA -> H2O2 + (2E)-Dodecenoyl-CoA in the cytosol. acyl-CoA oxidase (dodecanoyl-CoA), peroxisomal (EC 1.3.3.6), encoded by OCPOBL_03355.
- O2 + Decanoyl-CoA -> H2O2 + (2E)-Decenoyl-CoA in the cytosol. acyl-CoA oxidase (decanoyl-CoA), peroxisomal (EC 1.3.3.6), encoded by OCPOBL_03355.

Genes: OCPOBL_18985, OCPOBL_03355

Subsystem: jasmonic acid biosynthesis